Lactobacillus acetotolerans strain UBA4829 (Tjmoutinho/Lactobacillus): Steroid biosynthesis
Organism: Lactobacillus acetotolerans
4 reactions and 1 gene.
The model file names no subsystems; reactions are grouped by the subsystem or pathway that their identifiers have in BiGG, VMH, KEGG or MetaCyc, so a group may be only a fragment of its pathway.

reaction | equation | compartment | EC | gene rule | PMID
rxn07312 | S-Adenosyl-L-methionine + Cycloartenol <-> S-Adenosyl-homocysteine + H+ + 24-Methylenecycloartanol | cytosol | 2.1.1.41 | 1600_._19_._peg_._412 | -
S-Adenosyl-L-methionine:zymosterol C-methyltransferase | S-Adenosyl-L-methionine + Zymosterol <-> S-Adenosyl-homocysteine + H+ + Fecosterol | cytosol | 2.1.1.41 | 1600_._19_._peg_._412 | -
(S)-2,3-Epoxysqualene mutase (cyclizing, lanosterol-forming) | Lanosterol -> Squalene 2,3-oxide | cytosol | 5.4.99.7 | - | -
squalene,NADPH:oxygen oxidoreductase (2,3-epoxidizing) | H2O + NADP + Squalene 2,3-oxide -> NADPH + O2 + H+ + Supraene | cytosol | 1.14.13.132, 1.14.99.7 | - | -